Cardiolipin Biosynthesis CL(22:5(4Z,7Z,10Z,13Z,16Z)/16:0/20:4(5Z,8Z,11Z,14Z)/16:0) (PW319146)

Organism: Mus musculus
Category: Metabolic
Propagated by homology from PW235698

Summary:
Cardiolipin (CL) is an important component of the inner mitochondrial membrane where it constitutes about 20% of the total lipid composition. It is essential for the optimal function of numerous enzymes that are involved in mitochondrial energy metabolism (Wikipedia). Cardiolipin biosynthesis occurs mainly in the mitochondria, but there also exists an alternative synthesis route for CDP-diacylglycerol that takes place in the endoplasmic reticulum. This second route may supplement this pathway. All membrane-localized enzymes are coloured dark green in the image. First, dihydroxyacetone phosphate (or glycerone phosphate) from glycolysis is used by the cytosolic enzyme glycerol-3-phosphate dehydrogenase [NAD(+)] to synthesize sn-glycerol 3-phosphate. Second, the mitochondrial outer membrane enzyme glycerol-3-phosphate acyltransferase esterifies an acyl-group to the sn-1 position of sn-glycerol 3-phosphate to form 1-acyl-sn-glycerol 3-phosphate (lysophosphatidic acid or LPA). Third, the enzyme 1-acyl-sn-glycerol-3-phosphate acyltransferase converts LPA into phosphatidic acid (PA or 1,2-diacyl-sn-glycerol 3-phosphate) by esterifying an acyl-group to the sn-2 position of the glycerol backbone. PA is then transferred to the inner mitochondrial membrane to continue cardiolipin synthesis. Fourth, magnesium-dependent phosphatidate cytidylyltransferase catalyzes the conversion of PA into CDP-diacylglycerol. Fifth, CDP-diacylglycerol--glycerol-3-phosphate 3-phosphatidyltransferase synthesizes phosphatidylglycerophosphate (PGP). Sixth, phosphatidylglycerophosphatase and protein-tyrosine phosphatase dephosphorylates PGP to form phosphatidylglycerol (PG). Last, cardiolipin synthase catalyzes the synthesis of cardiolipin by transferring a phosphatidyl group from a second CDP-diacylglycerol to PG. It requires a divalent metal cation cofactor.

Reactions among these elements:
1. Cytidine triphosphate + PA(22:5(4Z,7Z,10Z,13Z,16Z)/16:0) => Pyrophosphate + CDP-DG(22:5(4Z,7Z,10Z,13Z,16Z)/16:0); enzyme: Phosphatidate cytidylyltransferase 2 (Cds2)
2. Dihydroxyacetone phosphate + NADH => Glycerol 3-phosphate + NAD; enzyme: Glycerol-3-phosphate dehydrogenase [NAD(+)], cytoplasmic (Gpd1)
3. CDP-DG(22:5(4Z,7Z,10Z,13Z,16Z)/16:0) + Glycerol 3-phosphate => PGP(22:5(4Z,7Z,10Z,13Z,16Z)/16:0) + Cytidine monophosphate; enzyme: CDP-diacylglycerol--glycerol-3-phosphate 3-phosphatidyltransferase, mitochondrial (Pgs1)
4. Osbondoyl-CoA + Glycerol 3-phosphate => Coenzyme A + LysoPA(22:5(4Z,7Z,10Z,13Z,16Z)/0:0); enzyme: Glycerol-3-phosphate acyltransferase (Gpam)

Proteins:
Glycerol-3-phosphate dehydrogenase [NAD(+)], cytoplasmic (Gpd1, P13707); Glycerol-3-phosphate dehydrogenase [NAD(+)], cytoplasmic (Gpd1, Q5DTS5); 1-Acyl-sn-glycerol-3-phosphate acyltransferase epsilon (Agpat5, Q9D1E8); 1-acyl-sn-glycerol-3-phosphate acyltransferase epsilon (Agpat5, Q8CGN6); Phosphatidate cytidylyltransferase 2 (Cds2, Q99L43); Phosphatidate cytidylyltransferase 2 (Cds2, Q6NSU1); CDP-diacylglycerol--glycerol-3-phosphate 3-phosphatidyltransferase, mitochondrial (Pgs1, Q8BHF7); CDP-diacylglycerol--glycerol-3-phosphate 3-phosphatidyltransferase, mitochondrial (Pgs1, Q8R4R7); Phosphatidylglycerophosphatase and protein-tyrosine phosphatase 1 (Ptpmt1, Q66GT5); Phosphatidylglycerophosphatase and protein-tyrosine phosphatase 1 (Ptpmt1, Q9D622); Glycerol-3-phosphate acyltransferase; Cardiolipin synthase

Genes in the diagram:
Gpam, Crls1

Metabolites:
CDP-DG(20:4(5Z,8Z,11Z,14Z)/16:0); CDP-DG(22:5(4Z,7Z,10Z,13Z,16Z)/16:0); Coenzyme A; Cytidine monophosphate; Cytidine triphosphate; Dihydroxyacetone phosphate; Glycerol 3-phosphate; Hydrogen Ion; LysoPA(22:5(4Z,7Z,10Z,13Z,16Z)/0:0); NAD; NADH; Osbondoyl-CoA; PA(22:5(4Z,7Z,10Z,13Z,16Z)/16:0); PG(16:0/16:0); PGP(22:5(4Z,7Z,10Z,13Z,16Z)/16:0); Phosphate; Pyrophosphate; Water